One subsystem of AGORA2 Serratia rubidaea NBRC 103169, a genome-scale metabolic model of Serratia rubidaea NBRC 103169, version 2.01: 8 reactions and 11 genes.

1. acetyl-CoA C-acyltransferase (butanoyl-CoA) (r), EC 2.3.1.16
   Acetyl-CoA + Butanoyl-CoA <=> 3-Oxohexanoyl-CoA + Coenzyme A  (cytosol)
   Genes: (SR2_RS08165 or SR2_RS10190) or (SR2_RS10190 or SR2_RS08165 or SR2_RS09955 or SR2_RS09720)

2. acetyl-CoA C-acyltransferase (hexanoyl-CoA) (r), EC 2.3.1.16
   Acetyl-CoA + Hexanoyl-CoA (n-C6:0CoA) <=> 3-Oxooctanoyl-CoA + Coenzyme A  (cytosol)
   Genes: SR2_RS08165 or SR2_RS10190

3. acetyl-CoA C-acyltransferase (octanoyl-CoA) (r), EC 2.3.1.16
   Acetyl-CoA + Octanoyl-CoA (n-C8:0CoA) <=> 3-Oxodecanoyl-CoA + Coenzyme A  (cytosol)
   Genes: SR2_RS08165 or SR2_RS10190

4. acetyl-CoA C-acyltransferase (decanoyl-CoA) (r), EC 2.3.1.16
   Acetyl-CoA + Decanoyl-CoA (n-C10:0CoA) <=> 3-Oxododecanoyl-CoA + Coenzyme A  (cytosol)
   Genes: SR2_RS08165 or SR2_RS10190

5. acetyl-CoA C-acyltransferase (dodecanoyl-CoA) (r), EC 2.3.1.16
   Acetyl-CoA + Dodecanoyl-CoA (n-C12:0CoA) <=> 3-Oxotetradecanoyl-CoA + Coenzyme A  (cytosol)
   Genes: SR2_RS08165 or SR2_RS10190

6. acetyl-CoA C-acyltransferase (tetradecanoyl-CoA) (r), EC 2.3.1.16
   Acetyl-CoA + Tetradecanoyl-CoA (n-C14:0CoA) <=> 3-oxopalmitoyl-CoA(4-) + Coenzyme A  (cytosol)
   Genes: SR2_RS08165 or SR2_RS10190

7. Acetyl Coenzyme A Acp Transacylase, EC 2.3.1.38
   acyl carrier protein + Acetyl-CoA <=> Acetyl-ACP + Coenzyme A  (cytosol)
   Genes: (SR2_RS05020 or SR2_RS19655 or SR2_RS02885) and SR2_RS05040

8. Malonyl Coenzyme A-Acp Transacylase, EC 2.3.1.85
   acyl carrier protein + Malonyl-CoA <=> Coenzyme A + Malonyl-[acyl-carrier protein]  (cytosol)
   Genes: SR2_RS17745 or SR2_RS05035 or SR2_RS02835

Subsystem: Fatty acid oxidation